Path2Models BMID000000142252: Biosynthesis of ansamycins
Organism: Stenotrophomonas maltophilia D457
1 reaction and 1 gene.
The model assigns no subsystems; reactions are grouped by the KEGG pathway of their KEGG reaction, so a group may be only a fragment of its pathway. Arrows are two-way because the pipeline did not curate directions.

1. sedoheptulose-7-phosphate:D-glyceraldehyde-3-phosphate glycolaldehydetransferase, EC 2.2.1.-, 2.2.1.1
   sedoheptulose 7-phosphate(2-) + 1-deoxy-1-imino-D-erythrose 4-phosphate <-> 3-amino-3-deoxy-D-fructose 6-phosphate + D-ribose 5-phosphate  (intracellular)
   Genes: SMD_3416
   KEGG R06590